BovataMiyake (maureencarey/paradigm): Fatty acid biosynthesis
Organism: an organism or community that the file does not name
7 reactions and 2 genes.
The model file names no subsystems; reactions are grouped by the subsystem or pathway that their identifiers have in BiGG, VMH, KEGG or MetaCyc, so a group may be only a fragment of its pathway.

reaction | equation | compartment | EC | gene rule | PMID
FACOAL182: Fatty acid  CoA ligase  octadecynoate | ATP + Coenzyme A + Octadecadienoate n C182 => AMP + Octadecynoyl CoA n C182CoA + Diphosphate | cytoplasm | - | BOVATA_009340-t37_1-p1 | -
FAS80ACPm_Lc: Fatty acyl ACP synthase  n C80ACP   mitochondrial  lumped reaction | Acetyl-ACP + 9 H+ + 3 Malonyl-[acyl-carrier protein] + 6 Nicotinamide adenine dinucleotide phosphate - reduced => 3 Acyl carrier protein + 3 CO2 + 3 H2O + 6 Nicotinamide adenine dinucleotide phosphate + Octanoyl-ACP (n-C8:0ACP) | cytoplasm | - | BOVATA_037290-t37_1-p1 | -
FAS100ACPmc: Fatty acyl ACP synthase  n C100ACP   mitochondrial | 3 H+ + Malonyl-[acyl-carrier protein] + 2 Nicotinamide adenine dinucleotide phosphate - reduced + Octanoyl-ACP (n-C8:0ACP) => Acyl carrier protein + CO2 + Decanoyl-ACP (n-C10:0ACP) + H2O + 2 Nicotinamide adenine dinucleotide phosphate | cytoplasm | - | BOVATA_037290-t37_1-p1 | -
FAS182ACPmc: Fatty acyl ACP synthase  n C182ACP   mitochondrial | 5 H+ + Malonyl-[acyl-carrier protein] + 4 Nicotinamide adenine dinucleotide phosphate - reduced + 2 O2 + Palmitoyl-ACP (n-C16:0ACP) => Acyl carrier protein + CO2 + 5 H2O + 4 Nicotinamide adenine dinucleotide phosphate + Octadecynoyl ACP n C182ACP | cytoplasm | - | BOVATA_037290-t37_1-p1 | -
FAS141ACPmc: Fatty acyl ACP synthase  n C141ACP   mitochondrial | Dodecanoyl-ACP (n-C12:0ACP) + 4 H+ + Malonyl-[acyl-carrier protein] + 3 Nicotinamide adenine dinucleotide phosphate - reduced + O2 => Acyl carrier protein + CO2 + 3 H2O + 3 Nicotinamide adenine dinucleotide phosphate + Cis-tetradec-7-enoyl-[acyl-carrier protein] (n-C14:1) | cytoplasm | - | BOVATA_037290-t37_1-p1 | -
FAS161ACPmc: Fatty acyl ACP synthase  n C161ACP   mitochondrial | 4 H+ + Malonyl-[acyl-carrier protein] + Myristoyl-ACP (n-C14:0ACP) + 3 Nicotinamide adenine dinucleotide phosphate - reduced + O2 => Acyl carrier protein + CO2 + 3 H2O + Cis-hexadec-9-enoyl-[acyl-carrier protein] (n-C16:1) + 3 Nicotinamide adenine dinucleotide phosphate | cytoplasm | - | BOVATA_037290-t37_1-p1 | -
FAS181ACPmc: Fatty acyl ACP synthase  n C181ACP   mitochondrial | 4 H+ + Malonyl-[acyl-carrier protein] + 3 Nicotinamide adenine dinucleotide phosphate - reduced + O2 + Palmitoyl-ACP (n-C16:0ACP) => Acyl carrier protein + CO2 + 3 H2O + 3 Nicotinamide adenine dinucleotide phosphate + Cis-octadec-11-enoyl-[acyl-carrier protein] (n-C18:1) | cytoplasm | - | BOVATA_037290-t37_1-p1 | -

Genes: BOVATA_009340-t37_1-p1, BOVATA_037290-t37_1-p1